One subsystem of 1637511.0 (lanl/friendlyNets), a genome-scale metabolic model of Bacteroides sp. N54.MGS-20: 12 reactions and 10 genes.
The model file names no subsystems; reactions are grouped by the subsystem or pathway that their identifiers have in BiGG, VMH, KEGG or MetaCyc, so a group may be only a fragment of its pathway.

- 2-Oxoglutarate + L-Tyrosine <-> L-Glutamate + p-hydroxyphenylpyruvate in the cytosol. L-Tyrosine:2-oxoglutarate aminotransferase (EC 2.6.1.1, 2.6.1.5, 2.6.1.57), encoded by WP_005780328.1 or WP_122142731.1 or WP_122142731.1 or WP_122142731.1 or WP_005823072.1 or WP_122142273.1.
- Chorismate <-> Isochorismate in the cytosol. Chorismate hydroxymutase (EC 5.4.4.2, 5.4.99.6), encoded by WP_122143016.1 or WP_122143016.1.
- 2-Oxoglutarate + H+ + Isochorismate -> 2-Succinyl-5-enolpyruvyl-6-hydroxy-3-cyclohexene-1-carboxylate + CO2 in the cytosol. 2-succinyl-5-enolpyruvyl-6-hydroxy-3-cyclohexene-1-carboxylate synthase (EC 2.2.1.9), encoded by WP_122143017.1.
- 2-Succinyl-5-enolpyruvyl-6-hydroxy-3-cyclohexene-1-carboxylate -> Pyruvate + SHCHC in the cytosol. 2-succinyl-6-hydroxy-2,4-cyclohexadiene-1-carboxylate synthase (EC 4.2.99.20), no gene assigned.
- SHCHC -> H2O + Succinylbenzoate in the cytosol. (1R,6R)-6-hydroxy-2-succinylcyclohexa-2,4-diene-1-carboxylate hydrolyase (2-succinylbenzoate-forming) (EC 4.2.1.113), encoded by WP_122143067.1.
- Succinylbenzoate + ATP + CoA -> PPi + AMP + H+ + Succinylbenzoyl-CoA in the cytosol. O-Succinylbenzoate:CoA ligase (AMP-forming) (EC 6.2.1.26), encoded by WP_122143019.1.
- H+ + Succinylbenzoyl-CoA -> 1,4-Dihydroxy-2-naphthoyl-CoA + H2O in the cytosol. 4-(2-carboxyphenyl)-4-oxobutanoyl-CoA dehydratase (cyclizing) (EC 4.1.3.36), encoded by WP_005776026.1.
- Chorismate -> 4-Hydroxybenzoate + Pyruvate in the cytosol. chorismate pyruvate-lyase (4-hydroxybenzoate-forming) (EC 4.1.3.40), no gene assigned.
- 4-Hydroxybenzoate + Farnesylfarnesylgeraniol -> 3-Octaprenyl-4-hydroxybenzoate + PPi + H+ in the cytosol. all-trans-octaprenyl-diphosphate:4-hydroxybenzoate 3-octaprenyltransferase (EC 2.5.1.-, 2.5.1.39), no gene assigned.
- 2-Octaprenyl-6-methoxyphenol + NADPH + O2 -> H2O + NADP + H+ + 2-Octaprenyl-6-methoxy-1,4-benzoquinone in the cytosol. rxn03396 (EC 1.14.13.-), no gene assigned.
- 2-Octaprenyl-6-methoxy-1,4-benzoquinone + S-Adenosyl-L-methionine -> 2-Octaprenyl-3-methyl-6-methoxy-1,4-benzoquinone + S-Adenosyl-homocysteine + H+ in the cytosol. rxn03397_c0 (EC 2.1.1.201), encoded by WP_122141658.1.
- NADPH + O2 + H+ + 2-Octaprenyl-3-methyl-6-methoxy-1,4-benzoquinone -> 2-Octaprenyl-3-methyl-5-hydroxy-6-methoxy-1,4-benzoquinone + H2O + NADP in the cytosol. 2-Octaprenyl-3-methyl-6-methoxy-1,4-benzoquinone ,NADPH2:oxygen oxidoreductase (EC 1.14.13.-), no gene assigned.

Genes: WP_122141658.1, WP_005780328.1, WP_122142731.1, WP_005823072.1, WP_122142273.1, WP_122143017.1, WP_005776026.1, WP_122143019.1, WP_122143016.1, WP_122143067.1

Subsystem: Ubiquinone and other terpenoid-quinone biosynthesis